# Biosynthesis of secondary metabolites - Legionella pneumophila 2300/99 Alcoy (serogroup 1) (part 2 of 2)
KEGG pathway lpa01110
Organism: Legionella pneumophila 2300/99 Alcoy (serogroup 1) (Prokaryotes > Bacteria > other Gammaproteobacteria > Legionella)
The steps and any description are KEGG's general ones. This genome's genes are matched to them by orthology.

Further reactions
  Pyruvate <=> Acetyl-CoA. 2 Reduced ferredoxin + Acetyl-CoA + CO2 + 2 H+ <=> 2 Oxidized ferredoxin + Pyruvate + CoA (R01196, EC 1.2.7.11). Catalysed by 2-oxoglutarate/2-oxoacid ferredoxin oxidoreductase subunit alpha: porA (lpa_01426); 2-oxoglutarate/2-oxoacid ferredoxin oxidoreductase subunit beta: lpa_01427.
  4-Coumarate <=> 4-Hydroxystyrene. 4-Coumarate <=> 4-Hydroxystyrene + CO2 (R02952, EC 4.1.1.102). Catalysed by flavin prenyltransferase: ubiX.
  Sinapyl alcohol <=> Syringyl lignin (R03919, EC 1.11.1.21). Catalysed by catalase-peroxidase: katG (lpa_00367), katG (lpa_03478).
  Dopamine <=> 3,4-Dihydroxyphenylacetaldehyde. Dopamine + H2O + Oxygen <=> 3,4-Dihydroxyphenylacetaldehyde + Ammonia + Hydrogen peroxide (R04300, EC 1.4.3.21). Catalysed by primary-amine oxidase: tynA (lpa_04254).
  L-Tyrosine <=> 3-(4-Hydroxyphenyl)pyruvate. L-Tyrosine + 2-Oxoglutarate <=> 3-(4-Hydroxyphenyl)pyruvate + L-Glutamate (R00734, EC 2.6.1.1, 2.6.1.9). Catalysed by aspartate aminotransferase: lpa_00114, aspB; histidinol-phosphate aminotransferase: hisC.
  Coniferyl alcohol <=> Guaiacyl lignin (R02596, EC 1.11.1.21). Catalysed by catalase-peroxidase: katG.
  4-Coumaryl alcohol <=> p-Hydroxyphenyl lignin (R04007, EC 1.11.1.21). Catalysed by catalase-peroxidase: katG.
  Dimethylallyl diphosphate <=> tRNA containing 6-isopentenyladenosine. Dimethylallyl diphosphate + tRNA adenine <=> Diphosphate + tRNA containing 6-isopentenyladenosine (R01122, EC 2.5.1.75). Catalysed by tRNA dimethylallyltransferase: miaA (lpa_03935).
  Menaquinone <=> Menaquinol. Menaquinone + H+ + NADH <=> Menaquinol + NAD+ (R02964, EC 1.6.5.2). Catalysed by NAD(P)H dehydrogenase (quinone): wrbA (lpa_01010).
  Phylloquinol <=> Phylloquinone. Phylloquinone + NADH + H+ <=> Phylloquinol + NAD+ (R03816, EC 1.6.5.2). Catalysed by NAD(P)H dehydrogenase (quinone): wrbA.
  L-Valine <=> 3-Methyl-2-oxobutanoic acid. L-Valine + H2O + NAD+ <=> 3-Methyl-2-oxobutanoic acid + Ammonia + NADH + H+ (R01434, EC 1.4.1.9). Catalysed by leucine dehydrogenase: gdhA (lpa_03275).
  L-Isoleucine <=> (S)-3-Methyl-2-oxopentanoic acid. L-Isoleucine + NAD+ + H2O <=> (S)-3-Methyl-2-oxopentanoic acid + Ammonia + NADH + H+ (R02196, EC 1.4.1.9). Catalysed by leucine dehydrogenase: gdhA.
  2-Oxoglutarate <=> Succinyl-CoA. 2 Reduced ferredoxin + Succinyl-CoA + CO2 + 2 H+ <=> 2 Oxidized ferredoxin + 2-Oxoglutarate + CoA (R01197, EC 1.2.7.11, 1.2.7.3). Catalysed by 2-oxoglutarate/2-oxoacid ferredoxin oxidoreductase subunit alpha: porA; 2-oxoglutarate/2-oxoacid ferredoxin oxidoreductase subunit beta: lpa_01427.
  2-Oxoglutarate <=> Succinyl-CoA. 2-Oxoglutarate + CoA + NAD+ <=> Succinyl-CoA + CO2 + NADH + H+ (R08549, EC 1.2.1.105). Catalysed by 2-oxoglutarate dehydrogenase E1 component: sucA (lpa_00850); dihydrolipoyl dehydrogenase: lpdA; 2-oxoglutarate dehydrogenase E2 component (dihydrolipoamide succinyltransferase): lpa_00851.
  L-Glutamate <=> L-Glutamyl 5-phosphate. ATP + L-Glutamate <=> ADP + L-Glutamyl 5-phosphate (R00239, EC 2.7.2.11). Catalysed by glutamate 5-kinase: proB (lpa_02331).
  Uroporphyrinogen I <=> Coproporphyrinogen I. Uroporphyrinogen I <=> Coproporphyrinogen I + 4 CO2 (R04972, EC 4.1.1.37). Catalysed by uroporphyrinogen decarboxylase: hemE.
  Heme <=> Heme O. Heme + H2O + trans,trans-Farnesyl diphosphate <=> Heme O + Diphosphate (R07411, EC 2.5.1.141). Catalysed by heme o synthase: lpa_00647.
  Heme O <=> Heme A. Heme O + H2O + 2 Acceptor <=> Heme A + 2 Reduced acceptor (R07412, EC 1.17.99.9). Catalysed by heme a synthase: ctaA (lpa_00645).
  Heme <=> Biliverdin. Heme + 6 Reduced ferredoxin + 3 Oxygen + 6 H+ <=> Biliverdin + Fe2+ + CO + 6 Oxidized ferredoxin + 3 H2O (R11579, EC 1.14.15.20). Catalysed by heme oxygenase (biliverdin-producing, ferredoxin): lpa_00413.
  3-Phospho-D-glycerate <=> 3-Phospho-D-glyceroyl phosphate. ATP + 3-Phospho-D-glycerate <=> ADP + 3-Phospho-D-glyceroyl phosphate (R01512, EC 2.7.2.3). Catalysed by phosphoglycerate kinase: pgk (lpa_00207).
  L-Serine <=> Pyruvate. L-Serine <=> Pyruvate + Ammonia (R00220, EC 4.3.1.17). Catalysed by L-serine dehydratase: sdhL (lpa_01207).
  O-Phospho-L-serine <=> 3-Phosphonooxypyruvate. O-Phospho-L-serine + 2-Oxoglutarate <=> 3-Phosphonooxypyruvate + L-Glutamate (R04173, EC 2.6.1.52). Catalysed by phosphoserine aminotransferase: serC (lpa_02081).
  L-Cystathionine <=> L-Homocysteine. L-Cystathionine + H2O <=> L-Homocysteine + Ammonia + Pyruvate (R01286, EC 4.4.1.13). Catalysed by cysteine-S-conjugate beta-lyase: metC (lpa_01344).
  2-Phospho-D-glycerate <=> Phosphoenolpyruvate. 2-Phospho-D-glycerate <=> Phosphoenolpyruvate + H2O (R00658, EC 4.2.1.11). Catalysed by enolase 1/2/3: eno (lpa_02974).
  2-Phospho-D-glycerate <=> 3-Phospho-D-glycerate (R01518, EC 5.4.2.12). Catalysed by 2,3-bisphosphoglycerate-independent phosphoglycerate mutase: gpmI (lpa_00757).
  Ammonia <=> L-Glutamine. L-Glutamine + H2O <=> L-Glutamate + Ammonia (R00256, EC 3.5.1.2, 6.3.5.5). Catalysed by glutaminase: lpa_00431; carbamoyl-phosphate synthase large subunit: carB; carbamoyl-phosphate synthase small subunit: carA; phosphoribosylformylglycinamidine synthase subunit PurQ / glutaminase: purL (lpa_02421).
  L-Proline <=> (S)-1-Pyrroline-5-carboxylate. L-Proline + NAD+ <=> (S)-1-Pyrroline-5-carboxylate + NADH + H+ (R01248, EC 1.5.1.2). Catalysed by pyrroline-5-carboxylate reductase: proC (lpa_02939).
  L-Proline <=> (S)-1-Pyrroline-5-carboxylate. L-Proline + NADP+ <=> (S)-1-Pyrroline-5-carboxylate + NADPH + H+ (R01251, EC 1.5.1.2). Catalysed by pyrroline-5-carboxylate reductase: proC.
  L-Proline <=> (S)-1-Pyrroline-5-carboxylate. L-Proline + Quinone <=> (S)-1-Pyrroline-5-carboxylate + Hydroquinone (R01253, EC 1.5.5.2). Catalysed by RHH-type transcriptional regulator, proline utilization regulon repressor / proline dehydrogenase / delta 1-pyrroline-5-carboxylate dehydrogenase: putA (lpa_02447).
  ATP + Glycerol <=> ADP + sn-Glycerol 3-phosphate (R00847, EC 2.7.1.30). Catalysed by glycerol kinase: glpK (lpa_02077).
  CDP-diacylglycerol <=> Phosphatidylserine. CDP-diacylglycerol + L-Serine <=> CMP + Phosphatidylserine (R01800, EC 2.7.8.8). Catalysed by CDP-diacylglycerol---serine O-phosphatidyltransferase: lpa_00729.
  Phosphatidylserine <=> Phosphatidylethanolamine. Phosphatidylserine <=> Phosphatidylethanolamine + CO2 (R02055, EC 4.1.1.65). Catalysed by phosphatidylserine decarboxylase: psd (lpa_04357).
  Phosphatidate <=> CDP-diacylglycerol. CTP + Phosphatidate <=> Diphosphate + CDP-diacylglycerol (R01799, EC 2.7.7.41). Catalysed by phosphatidate cytidylyltransferase: cdsA (lpa_00761).
  CDP-diacylglycerol <=> Phosphatidylcholine. CDP-diacylglycerol + Choline <=> CMP + Phosphatidylcholine (R05794, EC 2.7.8.24). Catalysed by phosphatidylcholine synthase: lidK (lpa_02301).
  Phosphatidate <=> 1-Acyl-sn-glycerol 3-phosphate. Phosphatidate + CoA <=> 1-Acyl-sn-glycerol 3-phosphate + Acyl-CoA (R02241, EC 2.3.1.51). Catalysed by 1-acyl-sn-glycerol-3-phosphate acyltransferase: acd (lpa_00869), lpa_00934.
  Phosphatidylethanolamine <=> Phosphatidyl-N-methylethanolamine. S-Adenosyl-L-methionine + Phosphatidylethanolamine <=> S-Adenosyl-L-homocysteine + Phosphatidyl-N-methylethanolamine (R02056, EC 2.1.1.17). Catalysed by phosphatidylethanolamine/phosphatidyl-N-methylethanolamine N-methyltransferase: lpa_03098.
  Phosphatidyl-N-methylethanolamine <=> Phosphatidyl-N-dimethylethanolamine. S-Adenosyl-L-methionine + Phosphatidyl-N-methylethanolamine <=> S-Adenosyl-L-homocysteine + Phosphatidyl-N-dimethylethanolamine (R03424, EC 2.1.1.71). Catalysed by phosphatidylethanolamine/phosphatidyl-N-methylethanolamine N-methyltransferase: lpa_03098.
  Phosphatidyl-N-dimethylethanolamine <=> Phosphatidylcholine. S-Adenosyl-L-methionine + Phosphatidyl-N-dimethylethanolamine <=> S-Adenosyl-L-homocysteine + Phosphatidylcholine (R01320, EC 2.1.1.71). Catalysed by phosphatidylethanolamine/phosphatidyl-N-methylethanolamine N-methyltransferase: lpa_03098.
  ADP <=> ATP. ATP + NDP <=> ADP + Nucleoside triphosphate (R00331, EC 2.7.4.6). Catalysed by nucleoside-diphosphate kinase: ndk (lpa_02250).
  L-Glutamate 5-semialdehyde <=> L-Glutamyl 5-phosphate. L-Glutamate 5-semialdehyde + Orthophosphate + NADP+ <=> L-Glutamyl 5-phosphate + NADPH + H+ (R03313, EC 1.2.1.41). Catalysed by glutamate-5-semialdehyde dehydrogenase: proA (lpa_02330).
  N-Methylputrescine <=> 1-Methylpyrrolinium. N-Methylputrescine + Oxygen + H+ <=> 1-Methylpyrrolinium + Hydrogen peroxide + Ammonia (R04027, EC 1.4.3.21). Catalysed by primary-amine oxidase: tynA.
  sn-Glycerol 3-phosphate <=> Glycerone phosphate. sn-Glycerol 3-phosphate + NAD+ <=> Glycerone phosphate + NADH + H+ (R00842, EC 1.1.1.94). Catalysed by glycerol-3-phosphate dehydrogenase (NAD(P)+): gpsA (lpa_03310).
  sn-Glycerol 3-phosphate <=> Glycerone phosphate. sn-Glycerol 3-phosphate + NADP+ <=> Glycerone phosphate + NADPH + H+ (R00844, EC 1.1.1.94). Catalysed by glycerol-3-phosphate dehydrogenase (NAD(P)+): gpsA.
  sn-Glycerol 3-phosphate <=> Glycerone phosphate. sn-Glycerol 3-phosphate + FAD <=> Glycerone phosphate + FADH2 (R00848, EC 1.1.5.3). Catalysed by glycerol-3-phosphate dehydrogenase: glpA (lpa_02076).
  sn-Glycerol 3-phosphate <=> 1-Acyl-sn-glycerol 3-phosphate. Acyl phosphate + sn-Glycerol 3-phosphate <=> 1-Acyl-sn-glycerol 3-phosphate + Orthophosphate (R12241, EC 2.3.1.275). Catalysed by acyl phosphate:glycerol-3-phosphate acyltransferase: lpa_03373.
  D-Ribulose 5-phosphate <=> D-Xylulose 5-phosphate (R01529, EC 5.1.3.1). Catalysed by ribulose-phosphate 3-epimerase: rpe (lpa_01042).
  2-Polyprenyl-6-methoxyphenol <=> 2-Polyprenyl-6-methoxy-1,4-benzoquinone. 2-Polyprenyl-6-methoxyphenol + Oxygen <=> 2-Polyprenyl-6-methoxy-1,4-benzoquinone + H2O (R08773, EC 1.14.13.-). Catalysed by 2-octaprenyl-6-methoxyphenol hydroxylase: ubiH.
  2-Polyprenyl-6-methoxy-1,4-benzoquinone <=> 2-Polyprenyl-3-methyl-6-methoxy-1,4-benzoquinone. 2-Polyprenyl-6-methoxy-1,4-benzoquinone + S-Adenosyl-L-methionine <=> 2-Polyprenyl-3-methyl-6-methoxy-1,4-benzoquinone + S-Adenosyl-L-homocysteine (R08774). Catalysed by demethylmenaquinone methyltransferase / 2-methoxy-6-polyprenyl-1,4-benzoquinol methylase: ubiE.
  2-Polyprenyl-3-methyl-6-methoxy-1,4-benzoquinone <=> 2-Polyprenyl-3-methyl-5-hydroxy-6-methoxy-1,4-benzoquinone. 2-Polyprenyl-3-methyl-6-methoxy-1,4-benzoquinone + Reduced acceptor + Oxygen <=> 2-Polyprenyl-3-methyl-5-hydroxy-6-methoxy-1,4-benzoquinone + Acceptor + H2O (R08775, EC 1.14.13.-). Catalysed by 3-demethoxyubiquinol 3-hydroxylase: lpa_00038.
  D-Fructose 6-phosphate <=> D-Fructose 1,6-bisphosphate. ATP + D-Fructose 6-phosphate <=> ADP + D-Fructose 1,6-bisphosphate (R00756, EC 2.7.1.11). Catalysed by ATP-dependent phosphofructokinase / diphosphate-dependent phosphofructokinase: pfkA (lpa_02768).
  D-Fructose 1,6-bisphosphate <=> Glycerone phosphate + D-Glyceraldehyde 3-phosphate (R01068, EC 4.1.2.13). Catalysed by fructose-bisphosphate aldolase, class I: lpa_00720.
  D-Glyceraldehyde 3-phosphate <=> Glycerone phosphate (R01015, EC 5.3.1.1). Catalysed by triosephosphate isomerase (TIM): tpiA (lpa_04062).
  D-Glyceraldehyde 3-phosphate <=> 3-Phospho-D-glyceroyl phosphate. D-Glyceraldehyde 3-phosphate + Orthophosphate + NAD+ <=> 3-Phospho-D-glyceroyl phosphate + NADH + H+ (R01061, EC 1.2.1.12). Catalysed by glyceraldehyde 3-phosphate dehydrogenase (phosphorylating): gapA (lpa_00210).
  D-Glyceraldehyde 3-phosphate + D-Fructose 6-phosphate <=> D-Erythrose 4-phosphate + D-Xylulose 5-phosphate. D-Fructose 6-phosphate + D-Glyceraldehyde 3-phosphate <=> D-Erythrose 4-phosphate + D-Xylulose 5-phosphate (R01067, EC 2.2.1.1). Catalysed by transketolase: tktA (lpa_00211).
  D-Glyceraldehyde 3-phosphate + Sedoheptulose 7-phosphate <=> D-Xylulose 5-phosphate + D-Ribose 5-phosphate. Sedoheptulose 7-phosphate + D-Glyceraldehyde 3-phosphate <=> D-Ribose 5-phosphate + D-Xylulose 5-phosphate (R01641, EC 2.2.1.1). Catalysed by transketolase: tktA.
  D-Ribose 5-phosphate <=> 5-Phospho-alpha-D-ribose 1-diphosphate. ATP + D-Ribose 5-phosphate <=> AMP + 5-Phospho-alpha-D-ribose 1-diphosphate (R01049, EC 2.7.6.1). Catalysed by ribose-phosphate pyrophosphokinase: prsA (lpa_00861), lpa_01559.
  D-Ribose 5-phosphate <=> D-Ribulose 5-phosphate (R01056, EC 5.3.1.6). Catalysed by ribose 5-phosphate isomerase A: rpiA (lpa_00141).
  D-Fructose 6-phosphate <=> D-Fructose 1,6-bisphosphate. Diphosphate + D-Fructose 6-phosphate <=> Orthophosphate + D-Fructose 1,6-bisphosphate (R00764, EC 2.7.1.90). Catalysed by ATP-dependent phosphofructokinase / diphosphate-dependent phosphofructokinase: pfkA.
  2-Oxoadipate <=> Glutaryl-CoA. 2-Oxoadipate + CoA + NAD+ <=> Glutaryl-CoA + CO2 + NADH + H+ (R01933, EC 1.2.1.-). Catalysed by dihydrolipoyl dehydrogenase: lpdA; 2-oxoglutarate dehydrogenase E2 component (dihydrolipoamide succinyltransferase): lpa_00851.
  Glutaryl-CoA <=> Crotonoyl-CoA. Glutaryl-CoA + Electron-transferring flavoprotein <=> Crotonoyl-CoA + Reduced electron-transferring flavoprotein + CO2 (R02488, EC 1.3.8.6). Catalysed by glutaryl-CoA dehydrogenase: lpa_03772.
  Indole <=> L-Tryptophan. L-Serine + Indole <=> L-Tryptophan + H2O (R00674, EC 4.2.1.20). Catalysed by tryptophan synthase alpha chain: trpA; tryptophan synthase beta chain: trpB.
  L-Arginine <=> Agmatine. L-Arginine <=> Agmatine + CO2 (R00566, EC 4.1.1.19). Catalysed by arginine decarboxylase: speA (lpa_00006).
  Agmatine <=> N-Carbamoylputrescine. Agmatine + H2O <=> N-Carbamoylputrescine + Ammonia (R01416, EC 3.5.3.12). Catalysed by agmatine deiminase: lpa_00005.
  Isocitrate <=> Oxalosuccinate. Isocitrate + NADP+ <=> Oxalosuccinate + NADPH + H+ (R01899, EC 1.1.1.42). Catalysed by isocitrate dehydrogenase: icd (lpa_01245).
  Oxalosuccinate <=> 2-Oxoglutarate. Oxalosuccinate <=> 2-Oxoglutarate + CO2 (R00268, EC 1.1.1.42). Catalysed by isocitrate dehydrogenase: icd.
  (S)-Malate <=> Fumarate. (S)-Malate <=> Fumarate + H2O (R01082, EC 4.2.1.2). Catalysed by fumarate hydratase, class II: fumC (lpa_04294).
  D-Glucose 1-phosphate <=> alpha-D-Glucose 6-phosphate (R00959, EC 5.4.2.2). Catalysed by phosphomannomutase / phosphoglucomutase: manB.
  alpha-D-Glucose 6-phosphate <=> beta-D-Glucose 6-phosphate (R02739, EC 5.3.1.9). Catalysed by glucose-6-phosphate isomerase: pgi (lpa_01167).
  beta-D-Glucose 6-phosphate <=> D-Glucono-1,5-lactone 6-phosphate. beta-D-Glucose 6-phosphate + NADP+ <=> D-Glucono-1,5-lactone 6-phosphate + NADPH + H+ (R02736, EC 1.1.1.363, 1.1.1.49). Catalysed by glucose-6-phosphate 1-dehydrogenase: zwf (lpa_00651).
  D-Glucono-1,5-lactone 6-phosphate <=> 6-Phospho-D-gluconate. D-Glucono-1,5-lactone 6-phosphate + H2O <=> 6-Phospho-D-gluconate (R02035, EC 3.1.1.31). Catalysed by 6-phosphogluconolactonase: pgl (lpa_00652).
  beta-D-Glucose 6-phosphate <=> D-Glucono-1,5-lactone 6-phosphate. beta-D-Glucose 6-phosphate + NAD+ <=> D-Glucono-1,5-lactone 6-phosphate + NADH + H+ (R10907, EC 1.1.1.363). Catalysed by glucose-6-phosphate 1-dehydrogenase: zwf.
  alpha-D-Glucose 6-phosphate <=> beta-D-Fructose 6-phosphate (R02740, EC 5.3.1.9). Catalysed by glucose-6-phosphate isomerase: pgi.
  alpha-D-Glucose 6-phosphate <=> D-Fructose 6-phosphate (R13199, EC 5.3.1.9). Catalysed by glucose-6-phosphate isomerase: pgi.
  D-Glucose 1-phosphate <=> D-Glucose 6-phosphate (R08639, EC 5.4.2.2). Catalysed by phosphomannomutase / phosphoglucomutase: manB.
  D-Glucose 6-phosphate <=> D-Glucose. ATP + D-Glucose <=> ADP + D-Glucose 6-phosphate (R00299, EC 2.7.1.2). Catalysed by glucokinase: glk (lpa_00654).
  D-Glucose 6-phosphate <=> D-Fructose 6-phosphate (R00771, EC 5.3.1.9). Catalysed by glucose-6-phosphate isomerase: pgi.
  1D-myo-Inositol 3-phosphate <=> myo-Inositol. 1D-myo-Inositol 3-phosphate + H2O <=> myo-Inositol + Orthophosphate (R01187, EC 3.1.3.25). Catalysed by myo-inositol-1(or 4)-monophosphatase: suhB (lpa_02534).
  myo-Inositol <=> 2,4,6/3,5-Pentahydroxycyclohexanone. myo-Inositol + NAD+ <=> 2,4,6/3,5-Pentahydroxycyclohexanone + NADH + H+ (R01183, EC 1.1.1.18). Catalysed by myo-inositol 2-dehydrogenase / D-chiro-inositol 1-dehydrogenase: lpa_02388.
  Starch <=> Maltose + Dextrin. Starch <=> Dextrin + Maltose (R02112, EC 3.2.1.1). Catalysed by alpha-amylase: amyA (lpa_02412), lpa_02414.
  Maltodextrin <=> Maltose. Maltodextrin + H2O <=> Maltose (R11262, EC 3.2.1.1). Catalysed by alpha-amylase: amyA, lpa_02414.
  alpha,alpha-Trehalose <=> D-Glucose. alpha,alpha-Trehalose + H2O <=> 2 D-Glucose (R00010, EC 3.2.1.28). Catalysed by alpha,alpha-trehalase: lpa_02708.
  Succinate <=> Succinyl-CoA. ATP + Succinate + CoA <=> ADP + Orthophosphate + Succinyl-CoA (R00405, EC 6.2.1.5). Catalysed by succinyl-CoA synthetase alpha subunit: sucD (lpa_00853); succinyl-CoA synthetase beta subunit: sucC (lpa_00852).
  Succinate <=> Fumarate. Quinone + Succinate <=> Hydroquinone + Fumarate (R02164, EC 1.3.5.1). Catalysed by succinate dehydrogenase flavoprotein subunit: sdhA (lpa_00848); succinate dehydrogenase iron-sulfur subunit: frdB (lpa_00849); succinate dehydrogenase cytochrome b subunit: lpa_00845; succinate dehydrogenase membrane anchor subunit: lpa_00846.
  beta-Citronellol <=> (R)-(+)-Citronellal. beta-Citronellol + NAD+ <=> (R)-(+)-Citronellal + NADH + H+ (R10125, EC 1.1.1.-). Catalysed by citronellol/citronellal dehydrogenase: lpa_02034.
  Fe-coproporphyrin III <=> Coproporphyrin III. Fe-coproporphyrin III + 2 H+ <=> Coproporphyrin III + Fe2+ (R11329, EC 4.99.1.9). Catalysed by protoporphyrin/coproporphyrin ferrochelatase: hemH.
  Aminofructose 6-phosphate <=> Iminoerythrose 4-phosphate. Aminofructose 6-phosphate + D-Ribose 5-phosphate <=> Iminoerythrose 4-phosphate + Sedoheptulose 7-phosphate (R06590, EC 2.2.1.1). Catalysed by transketolase: tktA.
  Cadaverine <=> 5-Aminopentanal. Cadaverine + H2O + Oxygen <=> 5-Aminopentanal + Ammonia + Hydrogen peroxide (R06740, EC 1.4.3.21). Catalysed by primary-amine oxidase: tynA.
  AMP <=> ADP. ATP + AMP <=> 2 ADP (R00127, EC 2.7.4.3). Catalysed by adenylate kinase: adk (lpa_02074).
  IMP <=> 1-(5'-Phosphoribosyl)-5-formamido-4-imidazolecarboxamide. IMP + H2O <=> 1-(5'-Phosphoribosyl)-5-formamido-4-imidazolecarboxamide (R01127, EC 3.5.4.10). Catalysed by phosphoribosylaminoimidazolecarboxamide formyltransferase / IMP cyclohydrolase: purH (lpa_00707).
  IMP <=> Xanthosine 5'-phosphate. IMP + NAD+ + H2O <=> Xanthosine 5'-phosphate + NADH + H+ (R01130, EC 1.1.1.205). Catalysed by IMP dehydrogenase: guaB (lpa_02491), lpa_04128.
  Xanthosine 5'-phosphate <=> Xanthine. Xanthosine 5'-phosphate + Diphosphate <=> Xanthine + 5-Phospho-alpha-D-ribose 1-diphosphate (R02142, EC 2.4.2.8). Catalysed by hypoxanthine phosphoribosyltransferase: hpt (lpa_02213).
  Xanthosine 5'-phosphate <=> Xanthosine. Xanthosine 5'-phosphate + H2O <=> Xanthosine + Orthophosphate (R02719, EC 3.1.3.5). Catalysed by 5'-nucleotidase: ushA (lpa_03910); 5'/3'-nucleotidase: surE (lpa_01914).
  Xanthosine <=> Xanthine. Xanthosine + Orthophosphate <=> Xanthine + alpha-D-Ribose 1-phosphate (R02297, EC 2.4.2.1). Catalysed by purine-nucleoside phosphorylase: xapA (lpa_02100).
  L-Asparagine <=> L-Aspartate. L-Asparagine + H2O <=> L-Aspartate + Ammonia (R00485, EC 3.5.1.1). Catalysed by L-asparaginase: ansB (lpa_04175).
  L-Asparagine <=> L-Aspartate. ATP + L-Aspartate + L-Glutamine + H2O <=> AMP + Diphosphate + L-Asparagine + L-Glutamate (R00578, EC 6.3.5.4). Catalysed by asparagine synthase (glutamine-hydrolysing): asnB (lpa_04320).
  N-Acetylornithine <=> L-Ornithine. N-Acetylornithine + H2O <=> Acetate + L-Ornithine (R00669, EC 3.5.1.16). Catalysed by acetylornithine deacetylase: argE (lpa_01815).
  Ethanol <=> Acetaldehyde. Ethanol + NADP+ <=> Acetaldehyde + NADPH + H+ (R00746, EC 1.1.1.2). Catalysed by alcohol dehydrogenase (NADP+): adhP (lpa_00960).
  Ethanol <=> Acetaldehyde. Ethanol + NAD+ <=> Acetaldehyde + NADH + H+ (R00754, EC 1.1.1.1). Catalysed by alcohol dehydrogenase, propanol-preferring: adhP (lpa_03633).
  5-Phosphoribosylamine <=> 5-Phospho-alpha-D-ribose 1-diphosphate. 5-Phosphoribosylamine + Diphosphate + L-Glutamate <=> L-Glutamine + 5-Phospho-alpha-D-ribose 1-diphosphate + H2O (R01072, EC 2.4.2.14). Catalysed by amidophosphoribosyltransferase: purF (lpa_02417).
  L-Leucine <=> 4-Methyl-2-oxopentanoate. L-Leucine + H2O + NAD+ <=> 4-Methyl-2-oxopentanoate + Ammonia + NADH + H+ (R01088, EC 1.4.1.9). Catalysed by leucine dehydrogenase: gdhA.
  beta-D-Glucose <=> beta-D-Glucose 6-phosphate. ATP + beta-D-Glucose <=> ADP + beta-D-Glucose 6-phosphate (R01600, EC 2.7.1.2). Catalysed by glucokinase: glk.
  alpha-D-Glucose <=> alpha-D-Glucose 6-phosphate. ATP + alpha-D-Glucose <=> ADP + alpha-D-Glucose 6-phosphate (R01786, EC 2.7.1.2). Catalysed by glucokinase: glk.
  (S)-3-Hydroxybutanoyl-CoA <=> Acetoacetyl-CoA. (S)-3-Hydroxybutanoyl-CoA + NAD+ <=> Acetoacetyl-CoA + NADH + H+ (R01975, EC 1.1.1.35). Catalysed by 3-hydroxyacyl-CoA dehydrogenase / enoyl-CoA hydratase / 3-hydroxybutyryl-CoA epimerase: yfcX (lpa_02315).
  N-Acetylornithine <=> N-Acetyl-L-glutamate 5-semialdehyde. N-Acetylornithine + 2-Oxoglutarate <=> N-Acetyl-L-glutamate 5-semialdehyde + L-Glutamate (R02283, EC 2.6.1.11). Catalysed by acetylornithine/N-succinyldiaminopimelate aminotransferase: argD (lpa_04351).
  (S)-3-Hydroxybutanoyl-CoA <=> Crotonoyl-CoA. (S)-3-Hydroxybutanoyl-CoA <=> Crotonoyl-CoA + H2O (R03026, EC 4.2.1.150, 4.2.1.17). Catalysed by short-chain-enoyl-CoA hydratase: lpa_01312; 3-hydroxyacyl-CoA dehydrogenase / enoyl-CoA hydratase / 3-hydroxybutyryl-CoA epimerase: yfcX.
  Links (S)-2-Methylbutanoyl-CoA and CoA. (S)-2-Methylbutanoyl-CoA + Enzyme N6-(dihydrolipoyl)lysine <=> CoA + [Dihydrolipoyllysine-residue (2-methylpropanoyl)transferase] S-(2-methylbutanoyl)dihydrolipoyllysine (R03174, EC 2.3.1.168). Catalysed by 2-oxoisovalerate dehydrogenase E2 component (dihydrolipoyl transacylase): odp2 (lpa_02263).
  5-Phosphoribosylamine <=> 5'-Phosphoribosylglycinamide. ATP + 5-Phosphoribosylamine + Glycine <=> ADP + Orthophosphate + 5'-Phosphoribosylglycinamide (R04144, EC 6.3.4.13). Catalysed by phosphoribosylamine---glycine ligase: purD (lpa_02416).
  5'-Phosphoribosylglycinamide <=> 5'-Phosphoribosyl-N-formylglycinamide. 10-Formyltetrahydrofolate + 5'-Phosphoribosylglycinamide <=> Tetrahydrofolate + 5'-Phosphoribosyl-N-formylglycinamide (R04325, EC 2.1.2.2). Catalysed by phosphoribosylglycinamide formyltransferase 1: purN (lpa_02415).
  5'-Phosphoribosyl-N-formylglycinamide <=> 2-(Formamido)-N1-(5'-phosphoribosyl)acetamidine. ATP + 5'-Phosphoribosyl-N-formylglycinamide + L-Glutamine + H2O <=> ADP + Orthophosphate + 2-(Formamido)-N1-(5'-phosphoribosyl)acetamidine + L-Glutamate (R04463, EC 6.3.5.3). Catalysed by phosphoribosylformylglycinamidine synthase subunit PurQ / glutaminase: purL; phosphoribosylformylglycinamidine synthase subunit PurL: purL (lpa_02423).
  2-(Formamido)-N1-(5'-phosphoribosyl)acetamidine <=> Aminoimidazole ribotide. ATP + 2-(Formamido)-N1-(5'-phosphoribosyl)acetamidine <=> ADP + Orthophosphate + Aminoimidazole ribotide (R04208, EC 6.3.3.1). Catalysed by phosphoribosylformylglycinamidine cyclo-ligase: lpa_02422.
  Aminoimidazole ribotide <=> 5-Carboxyamino-1-(5-phospho-D-ribosyl)imidazole. ATP + Aminoimidazole ribotide + HCO3- <=> ADP + Orthophosphate + 5-Carboxyamino-1-(5-phospho-D-ribosyl)imidazole (R07404, EC 6.3.4.18). Catalysed by 5-(carboxyamino)imidazole ribonucleotide synthase: purK (lpa_00400).
  5-Carboxyamino-1-(5-phospho-D-ribosyl)imidazole <=> 1-(5-Phospho-D-ribosyl)-5-amino-4-imidazolecarboxylate (R07405, EC 5.4.99.18). Catalysed by 5-(carboxyamino)imidazole ribonucleotide mutase: purE (lpa_00401).
  1-(5-Phospho-D-ribosyl)-5-amino-4-imidazolecarboxylate <=> 1-(5'-Phosphoribosyl)-5-amino-4-(N-succinocarboxamide)-imidazole. ATP + 1-(5-Phospho-D-ribosyl)-5-amino-4-imidazolecarboxylate + L-Aspartate <=> ADP + Orthophosphate + 1-(5'-Phosphoribosyl)-5-amino-4-(N-succinocarboxamide)-imidazole (R04591, EC 6.3.2.6). Catalysed by phosphoribosylaminoimidazole-succinocarboxamide synthase: purC (lpa_02418).
  1-(5'-Phosphoribosyl)-5-amino-4-(N-succinocarboxamide)-imidazole <=> 1-(5'-Phosphoribosyl)-5-amino-4-imidazolecarboxamide. 1-(5'-Phosphoribosyl)-5-amino-4-(N-succinocarboxamide)-imidazole <=> Fumarate + 1-(5'-Phosphoribosyl)-5-amino-4-imidazolecarboxamide (R04559, EC 4.3.2.2). Catalysed by adenylosuccinate lyase: purB (lpa_01218).
  1-(5'-Phosphoribosyl)-5-amino-4-imidazolecarboxamide <=> 1-(5'-Phosphoribosyl)-5-formamido-4-imidazolecarboxamide. 10-Formyltetrahydrofolate + 1-(5'-Phosphoribosyl)-5-amino-4-imidazolecarboxamide <=> Tetrahydrofolate + 1-(5'-Phosphoribosyl)-5-formamido-4-imidazolecarboxamide (R04560, EC 2.1.2.3). Catalysed by phosphoribosylaminoimidazolecarboxamide formyltransferase / IMP cyclohydrolase: purH.
  (2S,3S)-3-Hydroxy-2-methylbutanoyl-CoA <=> 2-Methylacetoacetyl-CoA. (2S,3S)-3-Hydroxy-2-methylbutanoyl-CoA + NAD+ <=> 2-Methylacetoacetyl-CoA + NADH + H+ (R04203, EC 1.1.1.35). Catalysed by 3-hydroxyacyl-CoA dehydrogenase / enoyl-CoA hydratase / 3-hydroxybutyryl-CoA epimerase: yfcX.
  (2S,3S)-3-Hydroxy-2-methylbutanoyl-CoA <=> 2-Methylbut-2-enoyl-CoA. (2S,3S)-3-Hydroxy-2-methylbutanoyl-CoA <=> 2-Methylbut-2-enoyl-CoA + H2O (R04204, EC 4.2.1.17). Catalysed by 3-hydroxyacyl-CoA dehydrogenase / enoyl-CoA hydratase / 3-hydroxybutyryl-CoA epimerase: yfcX.
  2-Octaprenyl-6-methoxy-1,4-benzoquinone <=> 2-Octaprenyl-3-methyl-6-methoxy-1,4-benzoquinone. 2-Octaprenyl-6-methoxy-1,4-benzoquinone + S-Adenosyl-L-methionine <=> 2-Octaprenyl-3-methyl-6-methoxy-1,4-benzoquinone + S-Adenosyl-L-homocysteine (R04990). Catalysed by demethylmenaquinone methyltransferase / 2-methoxy-6-polyprenyl-1,4-benzoquinol methylase: ubiE.
  2-Octaprenyl-3-methyl-5-hydroxy-6-methoxy-1,4-benzoquinone <=> Ubiquinone-8. 2-Octaprenyl-3-methyl-5-hydroxy-6-methoxy-1,4-benzoquinone + S-Adenosyl-L-methionine <=> Ubiquinone-8 + S-Adenosyl-L-homocysteine (R05614, EC 2.1.1.64). Catalysed by 2-polyprenyl-6-hydroxyphenyl methylase / 3-demethylubiquinone-9 3-methyltransferase: ubiG.
  (S)-3-Methyl-2-oxopentanoic acid + Enzyme N6-(lipoyl)lysine <=> [Dihydrolipoyllysine-residue (2-methylpropanoyl)transferase] S-(2-methylbutanoyl)dihydrolipoyllysine + CO2 (R04225, EC 1.2.4.4). Catalysed by 2-oxoisovalerate dehydrogenase E1 component subunit alpha: odpA (lpa_02261); 2-oxoisovalerate dehydrogenase E1 component subunit beta: acoB (lpa_02262); 2-oxoisovalerate dehydrogenase E1 component: lpa_03775.
  Enzyme N6-(dihydrolipoyl)lysine + NAD+ <=> Enzyme N6-(lipoyl)lysine + NADH + H+ (R07618, EC 1.8.1.4). Catalysed by dihydrolipoyl dehydrogenase: lpdA.

Other genes on the map
  lpa_03638: homospermidine synthase [K00808; EC 2.5.1.44]
  lpa_01798: pyruvate decarboxylase [K01568; EC 4.1.1.1]
  lpa_02049: fatty acid/phospholipid synthesis protein [K03621; EC 2.3.1.274]
  lpa_00008: probable hydrolase [K12251; EC 3.5.1.53]
  lpa_00342: pyoverdine biosynthesis protein PvcB [K22874; EC 1.14.20.9, 1.14.20.10]
  lpa_00341: pyoverdine biosynthesis protein PvcA [K22952; EC 4.1.99.24]

Modules complete in this genome
  Shikimate pathway, phosphoenolpyruvate + erythrose-4P => chorismate (M00022)
  Tryptophan biosynthesis, chorismate => tryptophan (M00023)
  C10-C20 isoprenoid biosynthesis, bacteria (M00364)
  Histidine biosynthesis, PRPP => histidine (M00026)
  Heme biosynthesis, plants and bacteria, glutamate => heme (M00121)
  dTDP-L-Rha biosynthesis, Glc-1P => dTDP-L-Rha (M00793)
